Reactions with no subsystem in Sarcina nov ERR1203929
Subsystem of AGORA2 Sarcina nov ERR1203929, a genome-scale metabolic model of Sarcina nov ERR1203929, version 2.01. It holds 7 reactions and 8 genes.

1. ATP synthase (four protons for one ATP), EC 3.6.3.14
   ADP [cytosol] + 4 H+ [extracellular space] + phosphate [cytosol] => ATP [cytosol] + H2O [cytosol] + 3 H+ [cytosol]
   Genes: ERR1203929.contigs.RAST.CDS.859 and ERR1203929.contigs.RAST.CDS.860 and ERR1203929.contigs.RAST.CDS.857 and unknown genes and ERR1203929.contigs.RAST.CDS.858 and ERR1203929.contigs.RAST.CDS.856 and unknown gene

2. hydrogen:ferredoxin oxidoreductase, EC 1.12.7.2
   Reduced ferredoxin => Oxidized ferredoxin + Hydrogen  (cytosol)

3. Nitrate reductase (Ubiquinol-8), EC 1.7.99.4
   2 H+ [cytosol] + Nitrate [cytosol] + Ubiquinol-8 [cytosol] => H2O [cytosol] + 2 H+ [extracellular space] + Nitrite [cytosol] + Ubiquinone-8 [cytosol]
   Genes: ERR1203929.contigs.RAST.CDS.1277

4. nitrite Reductase (NADH), EC 1.7.1.15
   5 H+ + 3 NADH + Nitrite => 2 H2O + 3 NAD+ + Ammonium  (cytosol)
   Genes: ERR1203929.contigs.RAST.CDS.1276 or ERR1203929.contigs.RAST.CDS.1275 or (ERR1203929.contigs.RAST.CDS.1277 and unknown genes

5. Nitrite reductase (NADP), EC 1.7.1.4
   5 H+ + 3 NADPH + Nitrite => 2 H2O + 3 NADP+ + Ammonium  (cytosol)
   Genes: ERR1203929.contigs.RAST.CDS.1276 or ERR1203929.contigs.RAST.CDS.1275

6. Nitrate reductase (Menaquinol-8), EC 1.7.99.4
   2 H+ [cytosol] + Menaquinol 8 [cytosol] + Nitrate [cytosol] => H2O [cytosol] + 2 H+ [extracellular space] + Menaquinone 8 [cytosol] + Nitrite [cytosol]
   Genes: ERR1203929.contigs.RAST.CDS.1277

7. bio1
   0.0030965 10-Formyltetrahydrofolate + 0.0030965 2-Demethylmenaquinone 8 + 0.0030965 5-Methyltetrahydrofolate + 0.0030965 acyl carrier protein + 0.025011 Peptidoglycan polymer (n subunits) + 0.0030965 Adenosylcobalamin + 0.42793 L-alanine + 0.0030965 S-Adenosyl-L-methionine + 0.2467 L-arginine + 0.20083 L-asparagine + 0.20083 L-aspartate + 40.1102 ATP + 0.0030965 calcium(2+) + 0.0030965 Chloride + 0.010648 cardiolipin (tetraoctadecanoyl, n-C18:0) + 0.010648 cardiolipin (14-methyl-hexadecanoyl, anteiso-C17) + 0.010648 cardiolipin (15-methyl-hexadecanoyl, iso-C17) + 0.0030965 CoA + 0.0030965 Co2+ + 0.084104 CTP + 0.0030965 Cu2+ + 0.076147 L-cysteine + 0.02305 dATP + 0.0089989 dCTP + 0.0089989 dGTP + DNA replication + 0.02305 dTTP + 0.0030965 FAD + 0.0030965 Fe2+ + 0.0030965 Fe3+ + 0.21909 L-glutamine + 0.21909 L-glutamate + 0.50987 Glycine + 0.001806 glycerol teichoic acid (n=45), linked, unsubstituted + 0.001806 glycerol teichoic acid (n=45), linked, D-ala substituted + 0.001806 glycerol teichoic acid (n=45), linked, glucose substituted + 0.0030965 Reduced glutathione + 0.13541 GTP + 35.5403 H2O + 0.079264 L-histidine + 0.2418 L-isoleucine + 0.0030965 potassium + 0.37539 L-leucine + 0.28544 L-lysine + 0.1278 L-methionine + 0.0030965 magnesium + 0.0030965 Mn2+ + 0.0030965 Menaquinone 8 + 0.0030965 NAD+ + 0.0030965 NADP+ + 0.010648 phosphatidylethanolamine (dioctadecanoyl, n-C18:0) + 0.010648 Phosphatidylethanolamine (14-methyl-hexadecanoyl, anteiso-C17) + 0.010648 Phosphatidylethanolamine (15-methyl-hexadecanoyl, iso-C17) + 0.010648 Phosphatidylglycerol (dioctadecanoyl, n-C18:0) + 0.010648 Phosphatidylglycerol (14-methyl-hexadecanoyl, anteiso-C17) + 0.010648 Phosphatidylglycerol (15-methyl-hexadecanoyl, iso-C17) + 0.15452 L-phenylalanine + 0.0030965 Protoheme + 0.18435 L-proline + Protein biosynthesis + 0.0030965 Putrescine + 0.0030965 Pyridoxal 5-phosphate + 0.0030965 Ubiquinone-8 + 0.0030965 Riboflavin + RNA transcription + 0.17946 L-serine + 0.0030965 Siroheme + 0.0030965 sulfate + 0.0030965 Spermidine + 0.001885 minor teichoic acid (acetylgalactosamine glucose phosphate, n=30) + 0.0030965 5,6,7,8-Tetrahydrofolate + 0.0030965 Thiamine diphosphate + 0.21107 L-threonine + 0.047202 L-tryptophan + 0.12068 L-tyrosine + 0.025011 Undecaprenyl diphosphate + 0.090832 UTP + 0.35223 L-valine + 0.0030965 Zinc => 0.025011 Peptidoglycan polymer (n-1 subunits) + 40 ADP + 0.0030965 apoprotein + Produced biomass + 0.0030965 Cobinamide + 0.0030965 5,6-Dimethylbenzimidazole + 40 H+ + 39.9969 phosphate + 0.48462 Diphosphate  (cytosol)